Cardiolipin Biosynthesis CL(14:0/i-15:0/i-18:0/22:0) (SMP0203525)

Organism: Homo sapiens
Category: Metabolic

Summary
Cardiolipin (CL) is an important component of the inner mitochondrial membrane where it constitutes about 20% of the total lipid composition. It is essential for the optimal function of numerous enzymes that are involved in mitochondrial energy metabolism (Wikipedia). Cardiolipin biosynthesis occurs mainly in the mitochondria, but there also exists an alternative synthesis route for CDP-diacylglycerol that takes place in the endoplasmic reticulum. This second route may supplement this pathway. All membrane-localized enzymes are coloured dark green in the image. First, dihydroxyacetone phosphate (or glycerone phosphate) from glycolysis is used by the cytosolic enzyme glycerol-3-phosphate dehydrogenase [NAD(+)] to synthesize sn-glycerol 3-phosphate. Second, the mitochondrial outer membrane enzyme glycerol-3-phosphate acyltransferase esterifies an acyl-group to the sn-1 position of sn-glycerol 3-phosphate to form 1-acyl-sn-glycerol 3-phosphate (lysophosphatidic acid or LPA). Third, the enzyme 1-acyl-sn-glycerol-3-phosphate acyltransferase converts LPA into phosphatidic acid (PA or 1,2-diacyl-sn-glycerol 3-phosphate) by esterifying an acyl-group to the sn-2 position of the glycerol backbone. PA is then transferred to the inner mitochondrial membrane to continue cardiolipin synthesis. Fourth, magnesium-dependent phosphatidate cytidylyltransferase catalyzes the conversion of PA into CDP-diacylglycerol. Fifth, CDP-diacylglycerol--glycerol-3-phosphate 3-phosphatidyltransferase synthesizes phosphatidylglycerophosphate (PGP). Sixth, phosphatidylglycerophosphatase and protein-tyrosine phosphatase dephosphorylates PGP to form phosphatidylglycerol (PG). Last, cardiolipin synthase catalyzes the synthesis of cardiolipin by transferring a phosphatidyl group from a second CDP-diacylglycerol to PG. It requires a divalent metal cation cofactor.

References
PMID 16678169, PMID 21173190, PMID 22409430, PMID 18238778, PMID 16460752, PMID 24549054, PMID 7772607, PMID 14702039, PMID 17974005